iAF1260b (zakandrewking/Theseus): Murein Biosynthesis
Organism: Escherichia coli str. K-12 substr. MG1655
15 reactions and 9 genes.

1. murein polymerizing transglycosylase (MPTG)
   2 Undecaprenyl diphospho N acetylmuramoyl N acetylglucosamine L ala D glu meso 2 6 diaminopimeloyl D ala D ala [cytosol] → two linked disacharide pentapeptide murein units uncrosslinked middle of chain [periplasm] + 2 H [cytosol] + 2 Undecaprenyl diphosphate [cytosol]
   Genes: pbpC or mrcB or mrcA

2. murein crosslinking transpeptidase 1A A2pm D ala periplasm (MCTP1App)
   two linked disacharide pentapeptide murein units uncrosslinked middle of chain → two disacharide linked murein units pentapeptide crosslinked tetrapeptide A2pm D ala middle of chain + D Alanine  (periplasm)
   Genes: ftsI or mrdA or mrcB or mrcA

3. murein D D carboxypeptidase murein5px4p periplasm (MDDCP1pp), EC 3.4.16.4
   two disacharide linked murein units pentapeptide crosslinked tetrapeptide A2pm D ala middle of chain + H2O → D Alanine + two disacharide linked murein units tetrapeptide corsslinked tetrapeptide A2pm D ala middle of chain  (periplasm)
   Genes: dacA or dacB or dacC or dacD

4. murein L D carboxypeptidase murein5px4p periplasm (MLDCP1App), EC 3.4.17.13
   two disacharide linked murein units pentapeptide crosslinked tetrapeptide A2pm D ala middle of chain + H2O → D Alanyl D alanine + two disacharide linked murein units tripeptide crosslinked tetrapeptide A2pm D ala middle of chain  (periplasm)

5. murein crosslinking transpeptidase 1B A2pm A2pm periplasm (MCTP1Bpp)
   two linked disacharide pentapeptide murein units uncrosslinked middle of chain → two disacharide linked murein units pentapeptide corsslinked tripeptide A2pm A2pm middle of chain + D Alanyl D alanine  (periplasm)
   Genes: mrcB or mrcA

6. murein L D carboxypeptidase murein5px3p periplasm (MLDCP3App), EC 3.4.17.13
   two disacharide linked murein units pentapeptide corsslinked tripeptide A2pm A2pm middle of chain + H2O → two disacharide linked murein units tripeptide crosslinked tripeptide A2pm A2pm middle of chain + D Alanyl D alanine  (periplasm)

7. murein D D carboxypeptidase murein5p5p periplasm (MDDCP3pp), EC 3.4.16.4
   H2O + two linked disacharide pentapeptide murein units uncrosslinked middle of chain → two linked disacharide pentapeptide and tetrapeptide murein units uncrosslinked middle of chain + D Alanine  (periplasm)
   Genes: dacA or dacB or dacC or dacD

8. murein D D carboxypeptidase murein5p4p periplasm (MDDCP4pp), EC 3.4.16.4
   two linked disacharide pentapeptide and tetrapeptide murein units uncrosslinked middle of chain + H2O → two linked disacharide tetrapeptide murein units uncrosslinked middle of chain + D Alanine  (periplasm)
   Genes: dacA or dacB or dacC or dacD

9. murein L D carboxypeptidase murein4p4p periplasm (MLDCP1Bpp), EC 3.4.17.13
   two linked disacharide tetrapeptide murein units uncrosslinked middle of chain + H2O → D Alanine + two linked disacharide tetrapeptide and tripeptide murein units uncrosslinked middle of chain  (periplasm)

10. murein L D carboxypeptidase murein4p3p periplasm (MLDCP2Bpp), EC 3.4.17.13
   H2O + two linked disacharide tetrapeptide and tripeptide murein units uncrosslinked middle of chain → two linked disacharide tripeptide murein units uncrosslinked middle of chain + D Alanine  (periplasm)

11. murein L D carboxypeptidase murein5p5p periplasm (MLDCP2App), EC 3.4.17.13
   two linked disacharide pentapeptide murein units uncrosslinked middle of chain + H2O → two linked disacharide pentapeptide and tripeptide murein units uncrosslinked middle of chain + D Alanyl D alanine  (periplasm)

12. murein D D carboxypeptidase murein5p3p periplasm (MDDCP5pp), EC 3.4.16.4
   two linked disacharide pentapeptide and tripeptide murein units uncrosslinked middle of chain + H2O → D Alanine + two linked disacharide tetrapeptide and tripeptide murein units uncrosslinked middle of chain  (periplasm)
   Genes: dacA or dacB or dacC or dacD

13. murein polymerizing transglycosylase 2 three linked units (MPTG2)
   Undecaprenyl diphospho N acetylmuramoyl N acetylglucosamine L ala D glu meso 2 6 diaminopimeloyl D ala D ala [cytosol] + two linked disacharide pentapeptide murein units uncrosslinked middle of chain [periplasm] → Undecaprenyl diphosphate [cytosol] + three linked disacharide pentapeptide murein units uncrosslinked middle of chain [periplasm] + H [cytosol]
   Genes: mrcB or pbpC or mrcA

14. murein crosslinking transpeptidase 1A A2pm D ala periplasm (MCTP2App)
   three linked disacharide pentapeptide murein units uncrosslinked middle of chain → 2 D Alanine + three disacharide linked murein units pentapeptide crosslinked tetrapeptide A2pm D ala tetrapeptide corsslinked tetrapeptide A2pm D ala middle of chain  (periplasm)
   Genes: ftsI or mrdA or mrcA or mrcB

15. murein D D carboxypeptidase murein5px4px4p periplasm (MDDCP2pp), EC 3.4.16.4
   H2O + three disacharide linked murein units pentapeptide crosslinked tetrapeptide A2pm D ala tetrapeptide corsslinked tetrapeptide A2pm D ala middle of chain → three disacharide linked murein units tetrapeptide crosslinked tetrapeptide A2pm D ala tetrapeptide corsslinked tetrapeptide A2pm D ala middle of chain + D Alanine  (periplasm)
   Genes: dacA or dacB or dacC or dacD